One subsystem of combined_model (LewisLabUCSD/celegans_reconciliation), a genome-scale metabolic model of an organism or community that the file does not name: 29 reactions and 46 genes.

1. L-cysteate:2-oxoglutarate aminotransferase
   2-Oxoglutarate + L-Cysteate <-> L-Glutamate + 3-Sulfopyruvate  (mitochondrion)
   Genes: got-2.1 or got-2.2

2. L-sulfolactate dehydrogenase
   NAD+ + L-sulfolactate <-> NADH + H+ + 3-Sulfopyruvate  (mitochondrion)
   Genes: mdh-1 or mdh-2

3. 3-sulfino-L-alanine:2-oxoglutarate aminotransferase
   H+ + 2-Oxoglutarate + 3-Sulfino-L-alanine <-> L-Glutamate + 3-Sulfinopyruvate  (mitochondrion)
   Genes: got-2.1 or got-2.2

4. 3-sulfinopyruvate hydrolase
   H2O + 3-Sulfinopyruvate -> Pyruvate + H+ + Sulfite  (mitochondrion)
   Genes: NA

5. 3-Mercaptolactate:NAD+ oxidoreductase
   NAD+ + 3-Mercaptolactate <-> H+ + NADH + Mercaptopyruvate  (cytosol)
   Genes: ldh-1

6. L-Cysteine:2-oxoglutarate aminotransferase
   2-Oxoglutarate + L-Cysteine <-> L-Glutamate + Mercaptopyruvate  (cytosol)
   Genes: got-1.1 or got-1.2 or got-1.3 or got-2.1 or got-2.2

7. 3-sulfino-L-alanine:2-oxoglutarate aminotransferase
   H+ + 2-Oxoglutarate + 3-Sulfino-L-alanine <-> L-Glutamate + 3-Sulfinopyruvate  (cytosol)
   Genes: got-1.1 or got-1.2 or got-1.3

8. 3-sulfinopyruvate hydrolase
   H2O + 3-Sulfinopyruvate -> H+ + Pyruvate + Sulfite  (cytosol)
   Genes: NA

9. 3-Mercaptopyruvate:cyanide sulfurtransferase
   Sulfite + Mercaptopyruvate <-> Pyruvate + Thiosulfate  (cytosol)
   Genes: mpst-1 or mpst-2 or mpst-3 or mpst-4 or mpst-5 or mpst-6 or mpst-7

10. 2-keto-4-methylthiobutyrate transamination
   L-Glutamate + 2-keto-4-methylthiobutyrate -> 2-Oxoglutarate + L-Methionine  (cytosol)
   Genes: tatn-1

11. ATP:L-methionine S-adenosyltransferase
   ATP + H2O + L-Methionine -> Phosphate + Diphosphate + S-Adenosyl-L-methionine  (cytosol)
   Genes: sams-1 or sams-3 or sams-4 or sams-5

12. S-adenosyl-L-methionine carboxy-lyase [(5-deoxy-5-adenosyl)(3-aminopropyl)methylsulfonium-forming]
   H+ + S-Adenosyl-L-methionine -> CO2 + S-Adenosylmethioninamine  (cytosol)
   Genes: smd-1

13. S-adenosylmethioninamine:putrescine 3-aminopropyltransferase
   S-Adenosylmethioninamine + Putrescine -> H+ + 5-Methylthioadenosine + Spermidine  (cytosol)
   Genes: spds-1

14. S-methyl-5-thioadenosine:phosphate S-methyl-5-thio-alpha-D-ribosyl-transferase
   Phosphate + 5-Methylthioadenosine <-> 5-Methylthio-5-deoxy-D-ribose 1-phosphate + Adenine  (cytosol)
   Genes: B0228.7

15. 5-methylthioribose-1-phosphate isomerase
   5-Methylthio-5-deoxy-D-ribose 1-phosphate <-> 5-Methylthio-5-deoxy-D-ribulose 1-phosphate  (cytosol)
   Genes: C01G10.9

16. S-Methyl-5-thio-D-ribulose-1-phosphate hydro-lyase
   5-Methylthio-5-deoxy-D-ribulose 1-phosphate -> H2O + 2,3-diketo-5-methylthio-1-phosphopentane  (cytosol)
   Genes: ZC373.5

17. 5-(methylthio)-2,3-dioxopentyl-phosphate phosphohydrolase (isomerizing); 1,2-dihydroxy-5-(methylthio)pent-1-en-3-one:oxygen oxidoreductase (formate-forming)
   H2O + O2 + 2,3-diketo-5-methylthio-1-phosphopentane -> 2 H+ + Phosphate + 2-keto-4-methylthiobutyrate + Formate  (cytosol)
   Genes: F58H1.3 and (F42F12.4 or T01D1.4)

18. S-adenosylmethioninamine:spermidine 3-aminopropyltransferase
   S-Adenosylmethioninamine + Spermidine -> H+ + 5-Methylthioadenosine + Spermine  (cytosol)
   Genes: spds-1

19. spermine demand
   Spermine ->  (cytosol)
   Genes: NA

20. spermidine demand
   Spermidine ->  (cytosol)
   Genes: NA

21. S-Adenosyl-L-methionine:L-homocysteine S-methyltransferase
   L-Homocysteine + S-Adenosyl-L-methionine -> H+ + L-Methionine + S-Adenosyl-L-homocysteine  (cytosol)
   Genes: T13G4.4

22. S-Adenosyl-L-homocysteine hydrolase
   H2O + S-Adenosyl-L-homocysteine <-> L-Homocysteine + Adenosine  (cytosol)
   Genes: ahcy-1

23. methionine synthase
   L-Homocysteine + 5-Methyltetrahydrofolate -> H+ + L-Methionine + 5,6,7,8-Tetrahydrofolate  (cytosol)
   Genes: metr-1 and mtrr-1

24. o-acetylserine transport
   O-Acetyl-L-serine [extracellular space] -> O-Acetyl-L-serine [cytosol]
   Genes: ND

25. O3-acetyl-L-serine:hydrogen-sulfide 2-amino-2-carboxyethyltransferase
   Hydrogen sulfide + O-Acetyl-L-serine -> H+ + Acetate + L-Cysteine  (cytosol)
   Genes: F01D4.8 or F13B12.4 or F59A7.7 or T25D3.3 or cysl-1 or cysl-2 or cysl-3 or cysl-4

26. O3-Acetyl-L-serine acetate-lyase (adding hydrogen sulfide)
   O-Acetyl-L-serine + Selenide <-> Acetate + Selenocysteine  (cytosol)
   Genes: F01D4.8 or F13B12.4 or F59A7.7 or T25D3.3 or cysl-1 or cysl-2 or cysl-3 or cysl-4

27. L-Cysteine hydrogen-sulfide-lyase (deaminating, pyruvate-forming)
   H2O + L-Cysteine -> Pyruvate + Ammonium + Hydrogen sulfide  (cytosol)
   Genes: cbl-1 or cth-1 or cth-2

28. L-Cysteine:oxygen oxidoreductase
   O2 + L-Cysteine -> 2 H+ + 3-Sulfino-L-alanine  (cytosol)
   Genes: cdo-1

29. 3-mercaptolactate:cysteine reductase
   NAD+ + L-Cysteine + 3-Mercaptolactate -> H+ + NADH + 3-mercaptolactate-cysteine disulfide  (cytosol)
   Genes: unknown gene

Subsystem: Cysteine and methionine metabolism